Path2Models BMID000000140380: Valine, leucine and isoleucine degradation
Organism: Prochlorococcus marinus (strain MIT 9211)
12 reactions and 7 genes.
The model assigns no subsystems; reactions are grouped by the KEGG pathway of their KEGG reaction, so a group may be only a fragment of its pathway. Arrows are two-way because the pipeline did not curate directions.

1. L-Isoleucine:oxygen oxidoreductase (deaminating), EC 1.4.3.2
   H2O + L-isoleucine zwitterion + dioxygen <-> NH4(+) + hydrogen peroxide + (S)-3-methyl-2-oxovalerate  (intracellular)
   Genes: P9211_08861
   KEGG R02197

2. L-Isoleucine:2-oxoglutarate aminotransferase, EC 2.6.1.42, 2.6.1.67
   2-oxoglutarate + L-isoleucine zwitterion <-> (S)-3-methyl-2-oxovalerate + L-glutamate  (intracellular)
   Genes: P9211_08861
   KEGG R02199

3. R07603, EC 1.2.4.4
   2 H(+) + (S)-3-methyl-2-oxovalerate + Thiamine diphosphate <-> CO(2) + 2-Methyl-1-hydroxybutyl-TPP  (intracellular)
   Genes: P9211_13451
   KEGG R07603

4. R07604, EC 1.2.4.4
   H(+) + [Dihydrolipoyllysine-residue (2-methylpropanoyl)transferase] S-(2-methylbutanoyl)dihydrolipoyllysine + Thiamine diphosphate <-> 2-Methyl-1-hydroxybutyl-TPP + Enzyme N6-(lipoyl)lysine  (intracellular)
   Genes: P9211_13451
   KEGG R07604

5. enzyme N6-(dihydrolipoyl)lysine:NAD+ oxidoreductase, EC 1.8.1.4
   H(+) + NADH(2-) + Enzyme N6-(lipoyl)lysine <-> dihydrolipoylprotein + NAD(+)  (intracellular)
   Genes: P9211_13451 or P9211_04031 or P9211_07151 or P9211_13351
   KEGG R07618

6. (S)-2-methylbutanoyl-CoA:enzyme N6-(dihydrolipoyl)lysine S-(2-methylbutanoyl)transferase, EC 2.3.1.168
   dihydrolipoylprotein + 2-methylbutanoyl-CoA <-> CoA + [Dihydrolipoyllysine-residue (2-methylpropanoyl)transferase] S-(2-methylbutanoyl)dihydrolipoyllysine  (intracellular)
   Genes: P9211_13451
   KEGG R03174

7. (S)-Methylmalonate semialdehyde:NAD+ oxidoreductase, EC 1.2.1.3
   H2O + NAD(+) + (S)-methylmalonate semialdehyde <-> 2 H(+) + NADH(2-) + methylmalonate(2-)  (intracellular)
   Genes: P9211_03681
   KEGG R03869

8. 3-Hydroxy-2-methylpropanoate:NAD+ oxidoreductase, EC 1.1.1.31, 1.1.1.35
   3-hydroxy-2-isobutyrate + NAD(+) <-> H(+) + NADH(2-) + (S)-methylmalonate semialdehyde  (intracellular)
   Genes: P9211_11961
   KEGG R05066

9. L-leucine:NAD+ oxidoreductase (deaminating), EC 1.4.1.9
   H(+) + NADH(2-) + NH4(+) + 4-methyl-2-oxopentanoate <-> L-leucine zwitterion + H2O + NAD(+)  (intracellular)
   Genes: P9211_08861
   KEGG R01088

10. L-Leucine:2-oxoglutarate aminotransferase, EC 2.6.1.42, 2.6.1.6, 2.6.1.67
   4-methyl-2-oxopentanoate + L-glutamate <-> L-leucine zwitterion + 2-oxoglutarate  (intracellular)
   Genes: P9211_08861
   KEGG R01090

11. L-Valine:2-oxoglutarate aminotransferase, EC 2.6.1.42, 2.6.1.6
   3-methyl-2-oxobutanoate + L-glutamate <-> L-valine zwitterion + 2-oxoglutarate  (intracellular)
   Genes: P9211_08861
   KEGG R01214

12. L-Valine:NAD+ oxidoreductase(deaminating), EC 1.4.1.23, 1.4.1.9
   H(+) + NADH(2-) + NH4(+) + 3-methyl-2-oxobutanoate <-> L-valine zwitterion + H2O + NAD(+)  (intracellular)
   Genes: P9211_08861
   KEGG R01434